Path2Models BMID000000140679: Biotin metabolism
Organism: Streptococcus parasanguinis (strain ATCC 15912 / DSM 6778 / CIP 104372 / LMG 14537)
10 reactions and 5 genes.
The model assigns no subsystems; reactions are grouped by the KEGG pathway of their KEGG reaction, so a group may be only a fragment of its pathway. Arrows are two-way because the pipeline did not curate directions.

1. Biotinyl-5'-AMP:apo-[carboxylase] ligase (AMP-forming) (MNXR48741_i), EC 6.3.4.10, 6.3.4.11, 6.3.4.15, 6.3.4.9
   H(+) + AMP + Holo-[carboxylase] ⇌ biotinyl-5'-AMP + Apo-[carboxylase]  (intracellular)
   Genes: birA
   KEGG R05145

2. biotin:CoA ligase (AMP-forming) (MNXR934_i), EC 6.2.1.11, 6.3.4.10, 6.3.4.11, 6.3.4.15, 6.3.4.9
   H(+) + ATP + biotin ⇌ diphosphate(3-) + biotinyl-5'-AMP  (intracellular)
   Genes: birA
   KEGG R01074

3. 3-hydroxyglutaryl-[acp]-methyl-ester:NADP+ oxidoreductase (MNXR61368_i), EC 1.1.1.100
   H(+) + NADPH + 3-Ketoglutaryl-[acp] methyl ester ⇌ NADP(+) + 3-Hydroxyglutaryl-[acp] methyl ester  (intracellular)
   Genes: HMPREF0833_RS00730 or fabG
   KEGG R10116

4. 3-hydroxyglutaryl-[acp]-methyl-ester hydro-lyase (MNXR61369_i), EC 4.2.1.59
   H2O + Enoylglutaryl-[acp] methyl ester ⇌ 3-Hydroxyglutaryl-[acp] methyl ester  (intracellular)
   Genes: fabZ
   KEGG R10117

5. 3-hydroxypimeloyl-[acp]-methyl-ester:NADP+ oxidoreductase (MNXR61372_i), EC 1.1.1.100
   H(+) + NADPH + 3-Ketopimeloyl-[acp] methyl ester ⇌ NADP(+) + 3-Hydroxypimeloyl-[acp] methyl ester  (intracellular)
   Genes: HMPREF0833_RS00730 or fabG
   KEGG R10120

6. 3-hydroxypimeloyl-[acp]-methyl-ester hydro-lyase (MNXR61373_i), EC 4.2.1.59
   H2O + Enoylpimeloyl-[acp] methyl ester ⇌ 3-Hydroxypimeloyl-[acp] methyl ester  (intracellular)
   Genes: fabZ
   KEGG R10121

7. S-Adenosyl-L-methionine:8-amino-7-oxononanoate aminotransferase (MNXR700_i), EC 2.6.1.62
   8-amino-7-oxononanoic acid zwitterion + S-adenosyl-L-methionine ⇌ 7,8-diaminononanoate cation + S-adenosyl-4-methylthio-2-oxobutanoate  (intracellular)
   KEGG R03231

8. 7,8-Diaminononanoate:carbon-dioxide cyclo-ligase (MNXR1455_i), EC 6.3.3.3
   3 H(+) + dethiobiotin(1-) + ADP + phosphate ⇌ 7,8-diaminononanoate cation + CO(2) + ATP  (intracellular)
   KEGG R03182

9. glutaryl-[acp]-methyl-ester:malonyl-[acyl-carrier protein] C-acyltransferase (decarboxylating) (MNXR61371_i), EC 2.3.1.179, 2.3.1.41
   CO(2) + holo-[acyl-carrier protein] + 3-Ketopimeloyl-[acp] methyl ester ⇌ carboxyacetyl-[acyl-carrier protein] + Glutaryl-[acp] methyl ester  (intracellular)
   Genes: fabF
   KEGG R10119

10. malonyl-[acyl-carrier protein]-methyl-ester:malonyl-[acyl-carrier protein] C-acyltransferase (MNXR61367_i), EC 2.3.1.179, 2.3.1.41
   CO(2) + holo-[acyl-carrier protein] + 3-Ketoglutaryl-[acp] methyl ester ⇌ carboxyacetyl-[acyl-carrier protein] + Malonyl-[acp] methyl ester  (intracellular)
   Genes: fabF
   KEGG R10115

Genes: birA, HMPREF0833_RS00730, fabG, fabZ, fabF